A KEGG organism pathway
Organism: Rhizobium sp. C104 (Prokaryotes > Bacteria > Alphaproteobacteria > Rhizobium)
The steps and any description are KEGG's general ones. This genome's genes are matched to them by orthology.
Only part of this genome's gene assignments is listed here.

## Reaction sequence 1 (genes listed for only part of it)
(1) Glycine + Lipoylprotein => [Protein]-S8-aminomethyldihydrolipoyllysine + CO2. Reaction R03425.
(2) [Protein]-S8-aminomethyldihydrolipoyllysine + Tetrahydrofolate <=> Dihydrolipoylprotein + 5,10-Methylenetetrahydrofolate + Ammonia (R04125, EC 2.1.2.10). Catalysed by glycine cleavage system T protein (aminomethyltransferase): gcvT (MF410_07385).
(3) Dihydrolipoylprotein <=> Lipoylprotein. Dihydrolipoylprotein + NAD+ <=> Lipoylprotein + NADH + H+ (R03815, EC 1.8.1.4). Catalysed by dihydrolipoyl dehydrogenase: lpdA (MF410_08780), lpdA (MF410_20725), lpdA (MF410_34865).
(4) From the substrate of step 2: Glycine + Tetrahydrofolate => Ammonia + 5,10-Methylenetetrahydrofolate. Glycine + Tetrahydrofolate + NAD+ <=> 5,10-Methylenetetrahydrofolate + Ammonia + CO2 + NADH + H+ (R01221, EC 1.4.1.27). Catalysed by dihydrolipoyl dehydrogenase: lpdA; glycine cleavage system T protein (aminomethyltransferase): gcvT.

## Further reactions
- Enzyme N6-(dihydrolipoyl)lysine <=> Enzyme N6-(lipoyl)lysine. Enzyme N6-(dihydrolipoyl)lysine + NAD+ <=> Enzyme N6-(lipoyl)lysine + NADH + H+ (R07618, EC 1.8.1.4). Catalysed by dihydrolipoyl dehydrogenase: lpdA.
- [Dihydrolipoyllysine-residue succinyltransferase] S-glutaryldihydrolipoyllysine => Enzyme N6-(dihydrolipoyl)lysine + Glutaryl-CoA. Glutaryl-CoA + Enzyme N6-(dihydrolipoyl)lysine <=> CoA + [Dihydrolipoyllysine-residue succinyltransferase] S-glutaryldihydrolipoyllysine (R02571, EC 2.3.1.61). Catalysed by 2-oxoglutarate dehydrogenase E2 component (dihydrolipoamide succinyltransferase): odhB (MF410_20700).
- [Dihydrolipoyllysine-residue succinyltransferase] S-succinyldihydrolipoyllysine => Succinyl-CoA + Enzyme N6-(dihydrolipoyl)lysine. Succinyl-CoA + Enzyme N6-(dihydrolipoyl)lysine <=> CoA + [Dihydrolipoyllysine-residue succinyltransferase] S-succinyldihydrolipoyllysine (R02570, EC 2.3.1.61). Catalysed by 2-oxoglutarate dehydrogenase E2 component (dihydrolipoamide succinyltransferase): odhB.

This pathway is Lipoic acid metabolism - Rhizobium sp. C104.
KEGG pathway rhic00785
Class: Metabolism > Metabolism of cofactors and vitamins
